One subsystem of salu_target_model_sco (kaist-sbml/gem), a genome-scale metabolic model of an organism or community that the file does not name: 101 reactions and 60 genes.

1. 2',3'-cyclic-nucleotide phosphodiesterase (UMP)
   H2O + 2',3'-Cyclic UMP -> 3'-UMP + H+  (extracellular)
   Genes: DC74_2483

2. 3'-nucleotidase (UMP)
   3'-UMP + H2O -> Phosphate + Uridine  (extracellular)
   Genes: DC74_2483

3. 2',3'-cyclic-nucleotide phosphodiesterase (CMP)
   2',3'-Cyclic CMP + H2O -> H+ + 3'-cmp  (extracellular)
   Genes: DC74_2483

4. 3'-nucleotidase (CMP)
   H2O + 3'-cmp -> Phosphate + Cytidine  (extracellular)
   Genes: DC74_2483

5. 2',3'-cyclic-nucleotide phosphodiesterase (AMP)
   2',3'-Cyclic AMP + H2O -> H+ + 3'-AMP  (extracellular)
   Genes: DC74_2483

6. 3'-nucleotidase (AMP)
   3'-AMP + H2O -> Phosphate + Adenosine  (extracellular)
   Genes: DC74_2483

7. 2',3'-cyclic-nucleotide phosphodiesterase (GMP)
   H2O + 2',3'-Cyclic GMP -> 3'-GMP + H+  (extracellular)
   Genes: DC74_2483

8. 3'-nucleotidase (GMP)
   3'-GMP + H2O -> Guanosine + Phosphate  (extracellular)
   Genes: DC74_2483

9. Adenosine deaminase, EC 3.5.4.4
   H+ + H2O + Adenosine -> Inosine + Ammonium  (cytoplasm)
   Genes: DC74_3841 or DC74_5764 or DC74_2999 or DC74_448 or DC74_5079 or DC74_448 or DC74_1759 or DC74_5079 or DC74_448 or DC74_1759

10. Inosine hydrolase, EC 3.2.2.1, 3.2.2.2, 3.2.2.8
   H2O + Inosine -> D-Ribose + Hypoxanthine  (cytoplasm)
   Genes: DC74_7480 or DC74_7040 or DC74_1627

11. hypoxanthine dehydrogenase, EC 1.17.1.4
   H2O + NAD+ + Hypoxanthine -> H+ + Xanthine + NADH  (cytoplasm)
   Genes: (DC74_507 and DC74_6360 and DC74_1511 and DC74_1294 and DC74_506 and DC74_6362 and DC74_1455) or (DC74_6318 and DC74_809 and DC74_810 and DC74_6319 and DC74_1511 and DC74_1294 and DC74_506 and DC74_6320 and DC74_811 and DC74_1455) or (DC74_1294 and DC74_6320 and DC74_811 and DC74_1455 and DC74_810 and DC74_6319 and DC74_6318 and DC74_809 and DC74_1456)

12. purine-nucleoside phosphorylase (Xanthosine), EC 2.4.2.-, 2.4.2.1
   Xanthosine + Phosphate <-> Xanthine + alpha-D-Ribose 1-phosphate  (cytoplasm)
   Genes: DC74_5099

13. purine-nucleoside phosphorylase (Adenosine), EC 2.4.2.1
   Phosphate + Adenosine <-> Adenine + alpha-D-Ribose 1-phosphate  (cytoplasm)
   Genes: DC74_5099

14. adenine phosphoribosyltransferase, EC 2.4.2.7, 2.4.2.8
   Adenine + 5-Phospho-alpha-D-ribose 1-diphosphate -> Diphosphate + AMP  (cytoplasm)
   Genes: DC74_7634 or DC74_8050 or DC74_1970

15. purine-nucleoside phosphorylase (Deoxyadenosine), EC 2.4.2.1
   Deoxyadenosine + Phosphate <-> Adenine + 2-Deoxy-D-ribose 1-phosphate  (cytoplasm)
   Genes: DC74_5099

16. deoxyuridine phosphorylase, EC 2.4.2.1, 2.4.2.2, 2.4.2.3
   Deoxyuridine + Phosphate <-> 2-Deoxy-D-ribose 1-phosphate + Uracil  (cytoplasm)
   Genes: DC74_5075

17. purine-nucleoside phosphorylase (Deoxyguanosine), EC 2.4.2.1, 2.4.2.4
   Deoxyguanosine + Phosphate <-> Guanine + 2-Deoxy-D-ribose 1-phosphate  (cytoplasm)
   Genes: DC74_5099

18. purine-nucleoside phosphorylase (Deoxyinosine), EC 2.4.2.1, 2.4.2.4
   Deoxyinosine + Phosphate <-> Hypoxanthine + 2-Deoxy-D-ribose 1-phosphate  (cytoplasm)
   Genes: DC74_5099

19. thymidine phosphorylase, EC 2.4.2.2, 2.4.2.4
   Phosphate + Thymidine <-> 2-Deoxy-D-ribose 1-phosphate + Thymine  (cytoplasm)
   Genes: DC74_5075

20. hypoxanthine phosphoribosyltransferase (Hypoxanthine), EC 2.4.2.8
   Hypoxanthine + 5-Phospho-alpha-D-ribose 1-diphosphate -> Diphosphate + IMP  (cytoplasm)
   Genes: DC74_4563

21. purine-nucleoside phosphorylase (Inosine), EC 2.4.2.1, 2.4.2.15
   Phosphate + Inosine <-> Hypoxanthine + alpha-D-Ribose 1-phosphate  (cytoplasm)
   Genes: DC74_5099

22. purine-nucleoside phosphorylase (Guanosine), EC 2.4.2.1, 2.4.2.15
   Phosphate + Guanosine <-> Guanine + alpha-D-Ribose 1-phosphate  (cytoplasm)
   Genes: DC74_5099

23. guanine phosphoribosyltransferase, EC 2.4.2.22, 2.4.2.7, 2.4.2.8
   Guanine + 5-Phospho-alpha-D-ribose 1-diphosphate -> Diphosphate + GMP  (cytoplasm)
   Genes: DC74_4563

24. guanylate kinase (GMP:ATP, irreversible)
   GMP + ATP -> GDP + ADP  (cytoplasm)
   Genes: DC74_1935

25. guanylate kinase (GMP:dATP, irreversible)
   GMP + dATP -> GDP + dADP  (cytoplasm)
   Genes: DC74_1935

26. deoxyadenylate kinase, EC 2.7.4.11, 2.7.4.13, 2.7.4.3
   ATP + dAMP <-> dADP + ADP  (cytoplasm)
   Genes: DC74_3803

27. nucleoside-diphosphate kinase (ATP:dADP), EC 2.7.4.6
   dADP + ATP <-> dATP + ADP  (cytoplasm)
   Genes: DC74_3132

28. Nucleoside triphosphate pyrophosphorylase (datp), EC 3.6.1.19, 3.6.1.9
   dATP + H2O -> H+ + dAMP + Diphosphate  (cytoplasm)
   Genes: DC74_3551

29. uracil phosphoribosyltransferase, EC 2.4.2.9
   5-Phospho-alpha-D-ribose 1-diphosphate + Uracil -> Diphosphate + UMP  (cytoplasm)
   Genes: DC74_1944

30. UMP kinase, EC 2.7.4.14, 2.7.4.22, 2.7.4.4
   UMP + ATP <-> UDP + ADP  (cytoplasm)
   Genes: DC74_5743

31. xanthine dehydrogenase, EC 1.17.1.4
   H2O + NAD+ + Xanthine -> H+ + NADH + Urate  (cytoplasm)
   Genes: (DC74_507 and DC74_6360 and DC74_1511 and DC74_1294 and DC74_506 and DC74_6362 and DC74_1455) or (DC74_810 and DC74_6319 and DC74_1511 and DC74_1294 and DC74_506 and DC74_6320 and DC74_811 and DC74_1455)

32. adenylate kinase, EC 2.7.4.3
   ATP + AMP <-> 2 ADP  (cytoplasm)
   Genes: DC74_3803

33. adentylate kinase (GTP, irreversible)
   GTP + AMP -> GDP + ADP  (cytoplasm)
   Genes: DC74_3803

34. adenylate cyclase, EC 4.6.1.1
   ATP -> cAMP + Diphosphate  (cytoplasm)
   Genes: DC74_5116

35. 3',5'-cyclic-nucleotide phosphodiesterase, EC 3.1.4.17, 3.1.4.53
   cAMP + H2O -> H+ + AMP  (cytoplasm)
   Genes: DC74_6673

36. adenosine kinase, EC 2.7.1.20, 2.7.1.74
   Adenosine + ATP -> ADP + H+ + AMP  (cytoplasm)
   Genes: DC74_7613 or DC74_2648

37. ADPribose diphosphatase, EC 3.6.1.13
   H2O + ADPribose -> 2 H+ + alpha-D-Ribose 5-phosphate + AMP  (cytoplasm)
   Genes: DC74_2264

38. Cytosine deaminase, EC 3.5.4.1
   H+ + Cytosine + H2O -> Uracil + Ammonium  (cytoplasm)
   Genes: DC74_3846

39. cytidine deaminase, EC 3.5.4.5
   H2O + Cytidine + H+ -> Ammonium + Uridine  (cytoplasm)
   Genes: DC74_5074

40. cytidylate kinase (CMP), EC 2.7.4.14, 2.7.4.25
   CMP + ATP <-> CDP + ADP  (cytoplasm)
   Genes: DC74_2252

41. nucleoside-diphosphate kinase (ATP:CDP), EC 2.7.4.6
   ATP + CDP <-> CTP + ADP  (cytoplasm)
   Genes: DC74_3132

42. dCTP deaminase, EC 3.5.4.13
   H+ + CTP + H2O -> Ammonium + UTP  (cytoplasm)
   Genes: DC74_4067

43. nucleoside-diphosphate kinase (ATP:UDP), EC 2.7.4.6
   UDP + ATP <-> ADP + UTP  (cytoplasm)
   Genes: DC74_3132

44. Nucleoside triphosphate pyrophosphorylase (utp), EC 3.6.1.8, 3.6.1.9
   H2O + UTP -> H+ + UMP + Diphosphate  (cytoplasm)
   Genes: DC74_3551

45. nucleoside-triphosphatase (CTP), EC 3.6.1.15, 3.6.1.5
   H2O + CTP -> H+ + CDP + Phosphate  (cytoplasm)
   Genes: DC74_6349

46. ribonucleoside-diphosphate reductase (CDP), EC 1.17.4.1
   Reduced thioredoxin + CDP -> dCDP + H2O + Oxidized thioredoxin  (cytoplasm)
   Genes: (DC74_5376 and DC74_5890 and DC74_5377) or (DC74_2913 and DC74_5890) or DC74_7407 or DC74_4219 or DC74_7407

47. cytidylate kinase (dCMP), EC 2.7.4.13, 2.7.4.14, 2.7.4.25
   dCMP + ATP <-> ADP + dCDP  (cytoplasm)
   Genes: DC74_2252

48. nucleoside-diphosphate kinase (ATP:dCDP), EC 2.7.4.6
   ATP + dCDP <-> dCTP + ADP  (cytoplasm)
   Genes: DC74_3132

49. dCTP deaminase, EC 3.5.4.13
   H2O + H+ + dCTP -> Ammonium + dUTP  (cytoplasm)
   Genes: DC74_4067

50. dUTP diphosphatase, EC 3.6.1.-, 3.6.1.23, 3.6.1.9
   H2O + dUTP -> dUMP + Diphosphate + H+  (cytoplasm)
   Genes: DC74_5939

51. thymidylate synthase (Flavin-dependent), EC 2.1.1.45
   dUMP + 5,10-Methylenetetrahydrofolate + Reduced FMN -> 5,6,7,8-Tetrahydrofolate + FMN + dTMP  (cytoplasm)
   Genes: DC74_5826

52. dTMP kinase, EC 2.7.4.12, 2.7.4.13, 2.7.4.9
   dTMP + ATP <-> ADP + dTDP  (cytoplasm)

53. nucleoside-diphosphate kinase (ATP:dTDP), EC 2.7.4.6
   dTDP + ATP <-> ADP + dTTP  (cytoplasm)
   Genes: DC74_3132

54. Nucleoside triphosphate pyrophosphorylase (dttp), EC 3.6.1.19, 3.6.1.9
   dTTP + H2O -> dTMP + H+ + Diphosphate  (cytoplasm)
   Genes: DC74_3551

55. nucleoside-diphosphate kinase (ATP:dUDP), EC 2.7.4.6
   ATP + dUDP <-> ADP + dUTP  (cytoplasm)
   Genes: DC74_3132

56. Nucleoside triphosphate pyrophosphorylase (dctp), EC 3.6.1.12, 3.6.1.65, 3.6.1.9
   dCTP + H2O -> dCMP + H+ + Diphosphate  (cytoplasm)
   Genes: DC74_3551

57. ribonucleoside-diphosphate reductase (CDP) (mycothiol)
   CDP + 2 mycothiol (reduced) -> dCDP + mycothiol (oxidized - dimer) + H2O  (cytoplasm)
   Genes: (DC74_5376 and DC74_5890 and DC74_5377) or DC74_5890

58. Nucleoside triphosphate pyrophosphorylase (ctp), EC 3.6.1.65, 3.6.1.8, 3.6.1.9
   CTP + H2O -> CMP + H+ + Diphosphate  (cytoplasm)
   Genes: DC74_3551

59. Deoxyadenosine deaminase, EC 3.5.4.4
   H2O + H+ + Deoxyadenosine -> Ammonium + Deoxyinosine  (cytoplasm)
   Genes: DC74_3841 or DC74_5764 or DC74_2999 or DC74_448 or DC74_5079 or DC74_448 or DC74_1759 or DC74_5079 or DC74_448 or DC74_1759

60. deoxycytidine deaminase, EC 3.5.4.5
   H+ + Deoxycytidine + H2O -> Deoxyuridine + Ammonium  (cytoplasm)
   Genes: DC74_5074

61. deoxyuridine kinase (ATP:Deoxyuridine), EC 2.7.1.145, 2.7.1.21
   Deoxyuridine + ATP -> H+ + ADP + dUMP  (cytoplasm)
   Genes: DC74_5923

62. guanylate cyclase, EC 4.6.1.1, 4.6.1.2
   GTP -> Diphosphate + 3',5'-Cyclic GMP  (cytoplasm)
   Genes: DC74_5116

63. 3',5'-cyclic-nucleotide phosphodiesterase, EC 3.1.4.17, 3.1.4.35
   3',5'-Cyclic GMP + H2O -> GMP + H+  (cytoplasm)
   Genes: DC74_6673

64. nucleoside-diphosphate kinase (ATP:GDP), EC 2.7.4.6
   GDP + ATP <-> GTP + ADP  (cytoplasm)
   Genes: DC74_3132

65. nicotinate-nucleotide adenylyltransferase
   Nicotinate D-ribonucleotide + ATP + H+ -> Deamino-NAD+ + Diphosphate  (cytoplasm)
   Genes: DC74_3108

66. 5'-nucleotidase (XMP)
   Xanthosine 5'-phosphate + H2O -> Phosphate + Xanthosine  (extracellular)
   Genes: DC74_2019 or DC74_4723

67. 5'-nucleotidase (IMP)
   IMP + H2O -> Phosphate + Inosine  (extracellular)
   Genes: DC74_2019 or DC74_4723

68. 5'-nucleotidase (dIMP)
   dIMP + H2O -> Phosphate + Deoxyinosine  (extracellular)
   Genes: DC74_2019 or DC74_4723

69. 5'-nucleotidase (dUMP)
   dUMP + H2O -> Deoxyuridine + Phosphate  (extracellular)
   Genes: DC74_2019 or DC74_4723

70. 5'-nucleotidase (UMP), EC 3.1.3.5
   UMP + H2O -> Uridine + Phosphate  (extracellular)
   Genes: DC74_2019 or DC74_4723

71. 5'-nucleotidase (dCMP)
   dCMP + H2O -> Deoxycytidine + Phosphate  (extracellular)
   Genes: DC74_2019 or DC74_4723

72. 5'-nucleotidase (CMP), EC 3.1.3.5, 3.1.3.91
   H2O + CMP -> Phosphate + Cytidine  (extracellular)
   Genes: DC74_2019 or DC74_4723

73. 5'-nucleotidase (dTMP)
   H2O + dTMP -> Phosphate + Thymidine  (extracellular)
   Genes: DC74_2019 or DC74_4723

74. 5'-nucleotidase (dAMP)
   H2O + dAMP -> Phosphate + Deoxyadenosine  (extracellular)
   Genes: DC74_2019 or DC74_4723

75. 5'-nucleotidase (AMP), EC 3.1.3.5
   H2O + AMP -> Phosphate + Adenosine  (extracellular)
   Genes: DC74_2019 or DC74_4723

76. 5'-nucleotidase (dGMP)
   dGMP + H2O -> Phosphate + Deoxyguanosine  (extracellular)
   Genes: DC74_2019 or DC74_4723

77. 5'-nucleotidase (GMP), EC 3.1.3.5
   H2O + GMP -> Phosphate + Guanosine  (extracellular)
   Genes: DC74_2019 or DC74_4723

78. nucleoside-triphosphatase (ATP), EC 3.6.1.15, 3.6.1.3, 3.6.1.5
   H2O + ATP -> H+ + Phosphate + ADP  (cytoplasm)
   Genes: DC74_6349

79. nucleoside-triphosphatase (GTP), EC 3.6.1.15, 3.6.1.5, 3.6.5.1
   H2O + GTP -> H+ + Phosphate + GDP  (cytoplasm)
   Genes: DC74_6349

80. Nucleoside triphosphate pyrophosphorylase (ditp), EC 3.6.1.-, 3.6.1.66
   H2O + dITP -> H+ + dIMP + Diphosphate  (cytoplasm)
   Genes: DC74_3336

81. Nucleoside triphosphate pyrophosphorylase (xtp), EC 3.6.1.-, 3.6.1.66
   XTP + H2O -> Diphosphate + H+ + Xanthosine 5'-phosphate  (cytoplasm)
   Genes: DC74_3336

82. Nucleoside triphosphate pyrophosphorylase (gtp), EC 3.6.1.-, 3.6.1.8, 3.6.1.9
   H2O + GTP -> GMP + Diphosphate + H+  (cytoplasm)
   Genes: DC74_3551

83. Nucleoside triphosphate pyrophosphorylase (atp), EC 3.6.1.8, 3.6.1.9
   H2O + ATP -> H+ + AMP + Diphosphate  (cytoplasm)
   Genes: DC74_3551

84. Nucleoside triphosphate tripolyhydrolase
   GTP + H2O -> Inorganic triphosphate + Guanosine  (cytoplasm)
   Genes: DC74_2996

85. adenylate kinase (Inorganic triphosphate, irreversible)
   Inorganic triphosphate + AMP -> Diphosphate + ADP  (cytoplasm)
   Genes: DC74_3803

86. ribonucleoside-diphosphate reductase (ADP), EC 1.17.4.1
   Reduced thioredoxin + ADP -> dADP + Oxidized thioredoxin + H2O  (cytoplasm)
   Genes: (DC74_5376 and DC74_5890 and DC74_5377) or (DC74_2913 and DC74_5890) or DC74_7407 or DC74_4219 or DC74_7407

87. ribonucleoside-diphosphate reductase (ADP) (mycothiol)
   ADP + 2 mycothiol (reduced) -> dADP + H2O + mycothiol (oxidized - dimer)  (cytoplasm)
   Genes: (DC74_5376 and DC74_5890 and DC74_5377) or DC74_5890

88. ribonucleoside-diphosphate reductase (GDP), EC 1.17.4.1
   Reduced thioredoxin + GDP -> Oxidized thioredoxin + dGDP + H2O  (cytoplasm)
   Genes: (DC74_5376 and DC74_5890 and DC74_5377) or (DC74_2913 and DC74_5890) or DC74_7407 or DC74_4219 or DC74_7407

89. deoxyguanylate kinase (dGMP:ATP), EC 2.7.4.12, 2.7.4.13, 2.7.4.8
   dGMP + ATP <-> dGDP + ADP  (cytoplasm)
   Genes: DC74_1935

90. nucleoside-diphosphate kinase (ATP:dGDP), EC 2.7.4.6
   dGDP + ATP <-> ADP + dGTP  (cytoplasm)
   Genes: DC74_3132

91. Nucleoside triphosphate pyrophosphorylase (dgtp), EC 3.6.1.-, 3.6.1.19, 3.6.1.9
   dGTP + H2O -> Diphosphate + H+ + dGMP  (cytoplasm)
   Genes: DC74_3551

92. Nucleoside triphosphate tripolyhydrolase, EC 3.1.5.1
   dGTP + H2O -> Inorganic triphosphate + Deoxyguanosine  (cytoplasm)
   Genes: DC74_2996

93. ribonucleoside-diphosphate reductase (GDP) (mycothiol)
   GDP + 2 mycothiol (reduced) -> dGDP + mycothiol (oxidized - dimer) + H2O  (cytoplasm)
   Genes: (DC74_5376 and DC74_5890 and DC74_5377) or DC74_5890

94. ribonucleoside-diphosphate reductase (UDP), EC 1.17.4.1
   Reduced thioredoxin + UDP -> H2O + dUDP + Oxidized thioredoxin  (cytoplasm)
   Genes: (DC74_5376 and DC74_5890 and DC74_5377) or (DC74_2913 and DC74_5890) or DC74_7407 or DC74_4219 or DC74_7407

95. ribonucleoside-diphosphate reductase (UDP) (mycothiol)
   UDP + 2 mycothiol (reduced) -> mycothiol (oxidized - dimer) + dUDP + H2O  (cytoplasm)
   Genes: (DC74_5376 and DC74_5890 and DC74_5377) or DC74_5890

96. thymidine kinase (ATP:thymidine), EC 2.7.1.145, 2.7.1.21
   ATP + Thymidine -> H+ + dTMP + ADP  (cytoplasm)
   Genes: DC74_5923

97. Xanthosine hydrolase, EC 3.2.2.1
   H2O + Xanthosine -> Xanthine + D-Ribose  (cytoplasm)
   Genes: DC74_7480 or DC74_7040 or DC74_1627

98. adentylate kinase (ITP, irreversible)
   ITP + AMP -> ADP + IDP  (cytoplasm)
   Genes: DC74_3803

99. nucleoside-diphosphate kinase (ATP:IDP), EC 2.7.4.6
   IDP + ATP <-> ADP + ITP  (cytoplasm)
   Genes: DC74_3132

100. nucleoside-triphosphatase (ITP), EC 3.6.1, 3.6.1.5
   H2O + ITP -> H+ + IDP + Phosphate  (cytoplasm)
   Genes: DC74_6349

101. Nucleoside triphosphate pyrophosphorylase (itp), EC 3.6.1.-, 3.6.1.8, 3.6.1.9
   H2O + ITP -> H+ + IMP + Diphosphate  (cytoplasm)
   Genes: DC74_3336

Genes: DC74_2483, DC74_3841, DC74_5764, DC74_2999, DC74_448, DC74_5079, DC74_1759, DC74_3803, DC74_5116, DC74_7613, DC74_2648, DC74_2264, DC74_7634, DC74_8050, DC74_1970, DC74_3846, DC74_5074, DC74_2252, DC74_4067, DC74_1935, DC74_5923, DC74_5075, DC74_5939, DC74_4563, DC74_507, DC74_6360, DC74_1511, DC74_1294, DC74_506, DC74_6362, DC74_1455, DC74_6318, DC74_809, DC74_810, DC74_6319, DC74_6320, DC74_811, DC74_1456, DC74_7480, DC74_7040, DC74_1627, DC74_3132, DC74_3108, DC74_2019, DC74_4723, DC74_6349, DC74_3551, DC74_3336, DC74_2996, DC74_6673, DC74_5099, DC74_5376, DC74_5890, DC74_5377, DC74_2913, DC74_7407, DC74_4219, DC74_5826, DC74_5743, DC74_1944

Subsystem: Nucleotide Salvage Pathway